Butanoate metabolism in Pseudomonas aeruginosa 213BR
Subsystem of AGORA2 Pseudomonas aeruginosa 213BR, a genome-scale metabolic model of Pseudomonas aeruginosa 213BR, version 2.01. It holds 14 reactions and 27 genes.
Reactions are grouped by the subsystem they have in other AGORA2 strains.

reaction | equation | compartment | EC | gene rule | PMID
ACOAD2: acyl-CoA dehydrogenase (hexanoyl-CoA) | proton + trans-Hex-2-enoyl-CoA + Nicotinamide adenine dinucleotide - reduced <-> Hexanoyl-CoA (n-C6:0CoA) + Nicotinamide adenine dinucleotide | cytoplasm | 1.3.8.1 | IAK_RS0110750 or IAK_RS0115020 or IAK_RS0108220 or IAK_RS0112555 or IAK_RS0116620 | -
BDH: (R)-3-Hydroxybutanoate:NAD+ oxidoreductase | (R)-3-hydroxybutyrate + Nicotinamide adenine dinucleotide <-> Acetoacetate + proton + Nicotinamide adenine dinucleotide - reduced | cytoplasm | 1.1.1.30 | IAK_RS0110690 or WP_019726132.1 | -
BTDD_RR: R R butanediol dehydrogenase | R R 2 3 Butanediol + Nicotinamide adenine dinucleotide <-> (R)-Acetoin + proton + Nicotinamide adenine dinucleotide - reduced | cytoplasm | 1.1.1.4 | IAK_RS0123405 | -
ACTNDH: acetoin dehydrogenase complex | (R)-Acetoin + Coenzyme A + Nicotinamide adenine dinucleotide <-> Acetaldehyde + Acetyl-CoA + proton + Nicotinamide adenine dinucleotide - reduced | cytoplasm | 2.3.1.190 | unknown gene and IAK_RS0123390 and IAK_RS0123400 and IAK_RS0123395 | -
BUTCT: Acetyl-CoA:butyrate-CoA transferase | Acetyl-CoA + Butyrate -> Acetate + Butanoyl-CoA | cytoplasm | 2.8.3.8 | - | -
ACOAD1: acyl-CoA dehydrogenase (butanoyl-CoA) | crotonoyl-CoA(4-) + proton + Nicotinamide adenine dinucleotide - reduced <-> Butanoyl-CoA + Nicotinamide adenine dinucleotide | cytoplasm | 1.3.8.1 | IAK_RS0112555 or IAK_RS0116620 or IAK_RS0110750 or IAK_RS0108220 or IAK_RS0115020 or IAK_RS0108710 or IAK_RS0128330 or IAK_RS0113960 or IAK_RS0124875 | -
ACOAD1fi: acyl-CoA dehydrogenase (butanoyl-CoA) | Butanoyl-CoA + Flavin adenine dinucleotide oxidized -> crotonoyl-CoA(4-) + Flavin adenine dinucleotide reduced | cytoplasm | - | - | -
GLUTCOADH2: glutaryl-CoA dehydrogenase | Flavin adenine dinucleotide oxidized + glutaryl-CoA(5-) + proton -> crotonoyl-CoA(4-) + Carbon dioxide + Flavin adenine dinucleotide reduced | cytoplasm | 1.3.8.6 | IAK_RS0102280 or WP_003084682.1 | -
HMGL: Hydroxymethylglutaryl-CoA lyase | Hydroxymethylglutaryl-CoA -> Acetoacetate + Acetyl-CoA | cytoplasm | 4.1.3.4 | WP_003088593.1 or IAK_RS0110730 | -
PHPB2i: acetoacetyl-CoA reductase reversible | Acetoacetyl-CoA + proton + Nicotinamide adenine dinucleotide phosphate - reduced -> (S)-3-hydroxybutanoyl-CoA(4-) + Nicotinamide adenine dinucleotide phosphate | cytoplasm | - | IAK_RS0108695 or IAK_RS0130470 or IAK_RS0108695 or IAK_RS0130470 | -
3HBCOAE: (S)-3-Hydroxybutanoyl-coa[c] 3-epimerase | (S)-3-hydroxybutanoyl-CoA(4-) <-> (R)-3-hydroxybutanoyl-CoA(4-) | cytoplasm | 5.1.2.3 | IAK_RS0109255 or IAK_RS0117650 or IAK_RS0129445 or IAK_RS0129445 or IAK_RS0117650 or IAK_RS0109255 | -
SBTDOX: (S,S)-Butane-2,3-diol:NAD+ oxidoreductase | (S,S)-2,3-Butanediol + Nicotinamide adenine dinucleotide <-> (S)-Acetoin + proton + Nicotinamide adenine dinucleotide - reduced | cytoplasm | 1.1.1.76 | IAK_RS0123405 | -
SSALxr: succinate-semialdehyde dehydrogenase (NAD), reversible | Water + Nicotinamide adenine dinucleotide + Succinic semialdehyde <-> 2 proton + Nicotinamide adenine dinucleotide - reduced + Succinate | cytoplasm | 1.2.1.16, 1.2.1.24 | IAK_RS0129170 or WP_003454694.1 or WP_019726585.1 | -
SSALyr: succinate-semialdehyde dehydrogenase (NADP), reversible | Water + Nicotinamide adenine dinucleotide phosphate + Succinic semialdehyde <-> 2 proton + Nicotinamide adenine dinucleotide phosphate - reduced + Succinate | cytoplasm | 1.2.1.16 | IAK_RS0129170 | -